One subsystem of SRR9205629.asm1 (Gibbons-Lab/2021_microbiome_course_data), a genome-scale metabolic model of an organism or community that the file does not name: 3 reactions and 4 genes.
The model file names no subsystems; reactions are grouped by the subsystem or pathway that their identifiers have in BiGG, VMH, KEGG or MetaCyc, so a group may be only a fragment of its pathway.

reaction | equation | compartment | EC | gene rule | PMID
Anthranilate synthase 2 | Chorismate + Ammonium => Anthranilate + H2O + H+ + Pyruvate | cytosol | 4.1.3.27 | k141_80_120 or k141_80_121 or (k141_80_120 and k141_80_121) | -
L-Arogenate hydro-lyase | L-Arogenate => CO2 + H2O + L-Phenylalanine | cytosol | 4.2.1.51, 4.2.1.91 | k141_38_14 | -
Quinate dehydrogenase  NADP | NADP+ + Quinate <=> 3-Dehydroquinate + H+ + NADPH | cytosol | - | k141_29_19 | -

Genes: k141_80_120, k141_80_121, k141_38_14, k141_29_19

Subsystem: Phenylalanine, tyrosine and tryptophan biosynthesis